Thiamine metabolism - Ochrobactrum sp. BTU1
KEGG pathway occ00730
Organism: Ochrobactrum sp. BTU1 (Prokaryotes > Bacteria > Alphaproteobacteria > Ochrobactrum)
The steps and any description are KEGG's general ones. This genome's genes are matched to them by orthology.
Only part of this genome's gene assignments is listed here.
Class: Metabolism > Metabolism of cofactors and vitamins

[Reactions]
  4-Amino-2-methyl-5-(phosphooxymethyl)pyrimidine => 4-Amino-5-hydroxymethyl-2-methylpyrimidine diphosphate. ATP + 4-Amino-2-methyl-5-(phosphooxymethyl)pyrimidine <=> ADP + 4-Amino-5-hydroxymethyl-2-methylpyrimidine diphosphate (R04509, EC 2.7.4.7). Catalysed by hydroxymethylpyrimidine/phosphomethylpyrimidine kinase: thiD (KMS41_01050).
  Glycine => Iminoglycine. Glycine + Oxygen <=> Iminoglycine + Hydrogen peroxide (R07463, EC 1.4.3.19). Catalysed by glycine oxidase: thiO (KMS41_01045).
  Thiamin monophosphate => Thiamine. Thiamin monophosphate + H2O <=> Thiamine + Orthophosphate (R02135, EC 3.1.3.1). Catalysed by alkaline phosphatase: KMS41_18950.
  4-Amino-5-hydroxymethyl-2-methylpyrimidine => 4-Amino-2-methyl-5-(phosphooxymethyl)pyrimidine. ATP + 4-Amino-5-hydroxymethyl-2-methylpyrimidine <=> ADP + 4-Amino-2-methyl-5-(phosphooxymethyl)pyrimidine (R03471, EC 2.7.1.49). Catalysed by hydroxymethylpyrimidine/phosphomethylpyrimidine kinase: thiD.
  D-Glyceraldehyde 3-phosphate + Pyruvate => 1-Deoxy-D-xylulose 5-phosphate. Pyruvate + D-Glyceraldehyde 3-phosphate <=> 1-Deoxy-D-xylulose 5-phosphate + CO2 (R05636, EC 2.2.1.7). Catalysed by 1-deoxy-D-xylulose-5-phosphate synthase: dxs (KMS41_02205).
